Path2Models BMID000000142350: D-Alanine metabolism
Organism: Megamonas hypermegale ART12/1
2 reactions and 2 genes.
The model assigns no subsystems; reactions are grouped by the KEGG pathway of their KEGG reaction, so a group may be only a fragment of its pathway. Arrows are two-way because the pipeline did not curate directions.

1. D-alanine:D-alanine ligase (ADP-forming), EC 6.3.2.4
   H(+) + D-alanyl-D-alanine + ADP + phosphate ⇌ 2 D-alanine zwitterion + ATP  (intracellular)
   Genes: MHY_14390

2. D-Alanine:2-oxoglutarate aminotransferase, EC 2.6.1.21
   pyruvate + D-glutamate ⇌ D-alanine zwitterion + 2-oxoglutarate  (intracellular)
   Genes: MHY_26270

Genes: MHY_14390, MHY_26270